A KEGG organism pathway
Organism: Trifolium pratense (red clover) (Eukaryotes > Plants > Eudicots > Pea family)
Projected from a reference pathway through KEGG orthologs, so not all of it need apply to this organism.

Reaction sequence 1:
(1) Acetyl-[acyl-carrier protein] + Malonyl-[acyl-carrier protein] => Acetoacetyl-[acp]. Acetyl-[acyl-carrier protein] + Malonyl-[acyl-carrier protein] <=> Acetoacetyl-[acp] + CO2 + Acyl-carrier protein (R04355, EC 2.3.1.179). Catalysed by 3-oxoacyl-[acyl-carrier-protein] synthase II: 123905963, 123912871, 123915617, 123921402.
(2) Acetoacetyl-[acp] => (3R)-3-Hydroxybutanoyl-[acyl-carrier protein]. (3R)-3-Hydroxybutanoyl-[acyl-carrier protein] + NADP+ <=> Acetoacetyl-[acp] + NADPH + H+ (R04533, EC 1.1.1.100). Catalysed by 3-oxoacyl-[acyl-carrier protein] reductase: 123882965, 123889924, 123889925, 123892500, 123893232, 123908008.
(3) (3R)-3-Hydroxybutanoyl-[acyl-carrier protein] => But-2-enoyl-[acyl-carrier protein]. (3R)-3-Hydroxybutanoyl-[acyl-carrier protein] <=> But-2-enoyl-[acyl-carrier protein] + H2O (R04428, EC 4.2.1.59). Catalysed by 3-hydroxyacyl-[acyl-carrier-protein] dehydratase: 123908053, 123910624, 123918317.
(4) But-2-enoyl-[acyl-carrier protein] => Butyryl-[acp]. Butyryl-[acp] + NAD+ <=> But-2-enoyl-[acyl-carrier protein] + NADH + H+ (R04429, EC 1.3.1.9). Catalysed by enoyl-[acyl-carrier protein] reductase I: 123892478, 123917742. Alternatively: Butyryl-[acp] + NADP+ <=> But-2-enoyl-[acyl-carrier protein] + NADPH + H+ (R04430, EC 1.3.1.10, 1.3.1.-). Catalysed by enoyl-[acyl-carrier protein] reductase I: 123892478, 123917742; mitochondrial enoyl-[acyl-carrier protein] reductase / trans-2-enoyl-CoA reductase: 123898828, 123899529.
(5) Butyryl-[acp] + Malonyl-[acyl-carrier protein] => 3-Oxohexanoyl-[acp]. Butyryl-[acp] + Malonyl-[acyl-carrier protein] <=> 3-Oxohexanoyl-[acp] + CO2 + Acyl-carrier protein (R04952, EC 2.3.1.179). Catalysed by 3-oxoacyl-[acyl-carrier-protein] synthase II: 123905963, 123912871, 123915617, 123921402.
(6) 3-Oxohexanoyl-[acp] => (3R)-3-Hydroxyhexanoyl-[acyl-carrier protein]. (3R)-3-Hydroxyhexanoyl-[acyl-carrier protein] + NADP+ <=> 3-Oxohexanoyl-[acp] + NADPH + H+ (R04953, EC 1.1.1.100). Catalysed by 3-oxoacyl-[acyl-carrier protein] reductase: 123882965, 123889924, 123889925, 123892500, 123893232, 123908008.
(7) (3R)-3-Hydroxyhexanoyl-[acyl-carrier protein] => trans-Hex-2-enoyl-[acp]. (3R)-3-Hydroxyhexanoyl-[acyl-carrier protein] <=> trans-Hex-2-enoyl-[acp] + H2O (R04954, EC 4.2.1.59). Catalysed by 3-hydroxyacyl-[acyl-carrier-protein] dehydratase: 123908053, 123910624, 123918317.
(8) trans-Hex-2-enoyl-[acp] => Hexanoyl-[acp]. Hexanoyl-[acp] + NAD+ <=> trans-Hex-2-enoyl-[acp] + NADH + H+ (R04955, EC 1.3.1.9). Catalysed by enoyl-[acyl-carrier protein] reductase I: 123892478, 123917742. Alternatively: Hexanoyl-[acp] + NADP+ <=> trans-Hex-2-enoyl-[acp] + NADPH + H+ (R04956, EC 1.3.1.10, 1.3.1.-). Catalysed by enoyl-[acyl-carrier protein] reductase I: 123892478, 123917742; mitochondrial enoyl-[acyl-carrier protein] reductase / trans-2-enoyl-CoA reductase: 123898828, 123899529.
(9) Hexanoyl-[acp] + Malonyl-[acyl-carrier protein] => 3-Oxooctanoyl-[acp]. Hexanoyl-[acp] + Malonyl-[acyl-carrier protein] <=> 3-Oxooctanoyl-[acp] + CO2 + Acyl-carrier protein (R04957, EC 2.3.1.179). Catalysed by 3-oxoacyl-[acyl-carrier-protein] synthase II: 123905963, 123912871, 123915617, 123921402.
(10) 3-Oxooctanoyl-[acp] => (3R)-3-Hydroxyoctanoyl-[acyl-carrier protein]. (3R)-3-Hydroxyoctanoyl-[acyl-carrier protein] + NADP+ <=> 3-Oxooctanoyl-[acp] + NADPH + H+ (R04536, EC 1.1.1.100). Catalysed by 3-oxoacyl-[acyl-carrier protein] reductase: 123882965, 123889924, 123889925, 123892500, 123893232, 123908008.
(11) (3R)-3-Hydroxyoctanoyl-[acyl-carrier protein] => trans-Oct-2-enoyl-[acp]. (3R)-3-Hydroxyoctanoyl-[acyl-carrier protein] <=> trans-Oct-2-enoyl-[acp] + H2O (R04537, EC 4.2.1.59). Catalysed by 3-hydroxyacyl-[acyl-carrier-protein] dehydratase: 123908053, 123910624, 123918317.
(12) trans-Oct-2-enoyl-[acp] => Octanoyl-[acp]. Octanoyl-[acp] + NAD+ <=> trans-Oct-2-enoyl-[acp] + NADH + H+ (R04958, EC 1.3.1.9). Catalysed by enoyl-[acyl-carrier protein] reductase I: 123892478, 123917742. Alternatively: Octanoyl-[acp] + NADP+ <=> trans-Oct-2-enoyl-[acp] + NADPH + H+ (R04959, EC 1.3.1.10, 1.3.1.-). Catalysed by enoyl-[acyl-carrier protein] reductase I: 123892478, 123917742; mitochondrial enoyl-[acyl-carrier protein] reductase / trans-2-enoyl-CoA reductase: 123898828, 123899529.
(13) Octanoyl-[acp] + Malonyl-[acyl-carrier protein] => 3-Oxodecanoyl-[acp]. Octanoyl-[acp] + Malonyl-[acyl-carrier protein] <=> 3-Oxodecanoyl-[acp] + CO2 + Acyl-carrier protein (R04960, EC 2.3.1.179). Catalysed by 3-oxoacyl-[acyl-carrier-protein] synthase II: 123905963, 123912871, 123915617, 123921402.
(14) 3-Oxodecanoyl-[acp] => (3R)-3-Hydroxydecanoyl-[acyl-carrier protein]. (3R)-3-Hydroxydecanoyl-[acyl-carrier protein] + NADP+ <=> 3-Oxodecanoyl-[acp] + NADPH (R04534, EC 1.1.1.100). Catalysed by 3-oxoacyl-[acyl-carrier protein] reductase: 123882965, 123889924, 123889925, 123892500, 123893232, 123908008.
(15) (3R)-3-Hydroxydecanoyl-[acyl-carrier protein] => trans-Dec-2-enoyl-[acp]. (3R)-3-Hydroxydecanoyl-[acyl-carrier protein] <=> trans-Dec-2-enoyl-[acp] + H2O (R04535, EC 4.2.1.59). Catalysed by 3-hydroxyacyl-[acyl-carrier-protein] dehydratase: 123908053, 123910624, 123918317.
(16) trans-Dec-2-enoyl-[acp] => Decanoyl-[acp]. Decanoyl-[acp] + NAD+ <=> trans-Dec-2-enoyl-[acp] + NADH + H+ (R04961, EC 1.3.1.9). Catalysed by enoyl-[acyl-carrier protein] reductase I: 123892478, 123917742. Alternatively: Decanoyl-[acp] + NADP+ <=> trans-Dec-2-enoyl-[acp] + NADPH + H+ (R04962, EC 1.3.1.10, 1.3.1.-). Catalysed by enoyl-[acyl-carrier protein] reductase I: 123892478, 123917742; mitochondrial enoyl-[acyl-carrier protein] reductase / trans-2-enoyl-CoA reductase: 123898828, 123899529.
(17) Decanoyl-[acp] + Malonyl-[acyl-carrier protein] => 3-Oxododecanoyl-[acp]. Decanoyl-[acp] + Malonyl-[acyl-carrier protein] <=> 3-Oxododecanoyl-[acp] + CO2 + Acyl-carrier protein (R04963, EC 2.3.1.179). Catalysed by 3-oxoacyl-[acyl-carrier-protein] synthase II: 123905963, 123912871, 123915617, 123921402.
(18) 3-Oxododecanoyl-[acp] => (3R)-3-Hydroxydodecanoyl-[acyl-carrier protein]. (3R)-3-Hydroxydodecanoyl-[acyl-carrier protein] + NADP+ <=> 3-Oxododecanoyl-[acp] + NADPH + H+ (R04964, EC 1.1.1.100). Catalysed by 3-oxoacyl-[acyl-carrier protein] reductase: 123882965, 123889924, 123889925, 123892500, 123893232, 123908008.
(19) (3R)-3-Hydroxydodecanoyl-[acyl-carrier protein] => trans-Dodec-2-enoyl-[acp]. (3R)-3-Hydroxydodecanoyl-[acyl-carrier protein] <=> trans-Dodec-2-enoyl-[acp] + H2O (R04965, EC 4.2.1.59). Catalysed by 3-hydroxyacyl-[acyl-carrier-protein] dehydratase: 123908053, 123910624, 123918317.
(20) trans-Dodec-2-enoyl-[acp] => Dodecanoyl-[acyl-carrier protein]. Dodecanoyl-[acyl-carrier protein] + NAD+ <=> trans-Dodec-2-enoyl-[acp] + NADH + H+ (R04724, EC 1.3.1.9). Catalysed by enoyl-[acyl-carrier protein] reductase I: 123892478, 123917742. Alternatively: Dodecanoyl-[acyl-carrier protein] + NADP+ <=> trans-Dodec-2-enoyl-[acp] + NADPH + H+ (R04725, EC 1.3.1.10, 1.3.1.-). Catalysed by enoyl-[acyl-carrier protein] reductase I: 123892478, 123917742; mitochondrial enoyl-[acyl-carrier protein] reductase / trans-2-enoyl-CoA reductase: 123898828, 123899529.
(21) Dodecanoyl-[acyl-carrier protein] + Malonyl-[acyl-carrier protein] => 3-Oxotetradecanoyl-[acp]. Dodecanoyl-[acyl-carrier protein] + Malonyl-[acyl-carrier protein] <=> 3-Oxotetradecanoyl-[acp] + CO2 + Acyl-carrier protein (R04726, EC 2.3.1.179). Catalysed by 3-oxoacyl-[acyl-carrier-protein] synthase II: 123905963, 123912871, 123915617, 123921402.
(22) 3-Oxotetradecanoyl-[acp] => (3R)-3-Hydroxytetradecanoyl-[acyl-carrier protein]. (3R)-3-Hydroxytetradecanoyl-[acyl-carrier protein] + NADP+ <=> 3-Oxotetradecanoyl-[acp] + NADPH + H+ (R04566, EC 1.1.1.100). Catalysed by 3-oxoacyl-[acyl-carrier protein] reductase: 123882965, 123889924, 123889925, 123892500, 123893232, 123908008.
(23) (3R)-3-Hydroxytetradecanoyl-[acyl-carrier protein] => trans-Tetradec-2-enoyl-[acp]. (3R)-3-Hydroxytetradecanoyl-[acyl-carrier protein] <=> trans-Tetradec-2-enoyl-[acp] + H2O (R04568, EC 4.2.1.59). Catalysed by 3-hydroxyacyl-[acyl-carrier-protein] dehydratase: 123908053, 123910624, 123918317.
(24) trans-Tetradec-2-enoyl-[acp] => Tetradecanoyl-[acp]. Tetradecanoyl-[acp] + NAD+ <=> trans-Tetradec-2-enoyl-[acp] + NADH + H+ (R04966, EC 1.3.1.9). Catalysed by enoyl-[acyl-carrier protein] reductase I: 123892478, 123917742. Alternatively: Tetradecanoyl-[acp] + NADP+ <=> trans-Tetradec-2-enoyl-[acp] + NADPH + H+ (R04967, EC 1.3.1.10, 1.3.1.-). Catalysed by enoyl-[acyl-carrier protein] reductase I: 123892478, 123917742; mitochondrial enoyl-[acyl-carrier protein] reductase / trans-2-enoyl-CoA reductase: 123898828, 123899529.
(25) Tetradecanoyl-[acp] + Malonyl-[acyl-carrier protein] => 3-Oxohexadecanoyl-[acp]. Tetradecanoyl-[acp] + Malonyl-[acyl-carrier protein] <=> 3-Oxohexadecanoyl-[acp] + CO2 + Acyl-carrier protein (R04968, EC 2.3.1.179). Catalysed by 3-oxoacyl-[acyl-carrier-protein] synthase II: 123905963, 123912871, 123915617, 123921402.
(26) 3-Oxohexadecanoyl-[acp] => (3R)-3-Hydroxypalmitoyl-[acyl-carrier protein]. (3R)-3-Hydroxypalmitoyl-[acyl-carrier protein] + NADP+ <=> 3-Oxohexadecanoyl-[acp] + NADPH + H+ (R04543, EC 1.1.1.100). Catalysed by 3-oxoacyl-[acyl-carrier protein] reductase: 123882965, 123889924, 123889925, 123892500, 123893232, 123908008.
(27) (3R)-3-Hydroxypalmitoyl-[acyl-carrier protein] => trans-Hexadec-2-enoyl-[acp]. (3R)-3-Hydroxypalmitoyl-[acyl-carrier protein] <=> trans-Hexadec-2-enoyl-[acp] + H2O (R04544, EC 4.2.1.59). Catalysed by 3-hydroxyacyl-[acyl-carrier-protein] dehydratase: 123908053, 123910624, 123918317.
(28) trans-Hexadec-2-enoyl-[acp] => Hexadecanoyl-[acp]. Hexadecanoyl-[acp] + NAD+ <=> trans-Hexadec-2-enoyl-[acp] + NADH + H+ (R04969, EC 1.3.1.9). Catalysed by enoyl-[acyl-carrier protein] reductase I: 123892478, 123917742. Alternatively: Hexadecanoyl-[acp] + NADP+ <=> trans-Hexadec-2-enoyl-[acp] + NADPH + H+ (R04970, EC 1.3.1.10, 1.3.1.-). Catalysed by enoyl-[acyl-carrier protein] reductase I: 123892478, 123917742; mitochondrial enoyl-[acyl-carrier protein] reductase / trans-2-enoyl-CoA reductase: 123898828, 123899529.

Reaction sequence 2:
(1) Palmitoyl-CoA => trans-Hexadec-2-enoyl-CoA. Palmitoyl-CoA + FAD <=> trans-Hexadec-2-enoyl-CoA + FADH2 (R01279, EC 1.3.3.6, 1.3.8.7). Catalysed by acyl-CoA oxidase: 123883151, 123892466, 123892642, 123905496, 123911401, 123913531; acyl-CoA dehydrogenase: 123883904, 123885055.
(2) trans-Hexadec-2-enoyl-CoA <=> (S)-3-Hydroxyhexadecanoyl-CoA. (S)-3-Hydroxyhexadecanoyl-CoA <=> trans-Hexadec-2-enoyl-CoA + H2O (R04738, EC 4.2.1.17). Catalysed by enoyl-CoA hydratase: 123924656; enoyl-CoA hydratase/3-hydroxyacyl-CoA dehydrogenase: 123882103, 123883176, 123883178, 123883358.
(3) (S)-3-Hydroxyhexadecanoyl-CoA <=> 3-Oxopalmitoyl-CoA. (S)-3-Hydroxyhexadecanoyl-CoA + NAD+ <=> 3-Oxopalmitoyl-CoA + NADH + H+ (R04737, EC 1.1.1.211, 1.1.1.35). Catalysed by enoyl-CoA hydratase/3-hydroxyacyl-CoA dehydrogenase: 123882103, 123883176, 123883178, 123883358.
(4) 3-Oxopalmitoyl-CoA <=> Tetradecanoyl-CoA + Acetyl-CoA. Tetradecanoyl-CoA + Acetyl-CoA <=> CoA + 3-Oxopalmitoyl-CoA (R03991, EC 2.3.1.16). Catalysed by acetyl-CoA acyltransferase 1: 123897111, 123923455.
(5) Tetradecanoyl-CoA => trans-Tetradec-2-enoyl-CoA. Tetradecanoyl-CoA + FAD <=> trans-Tetradec-2-enoyl-CoA + FADH2 (R03990, EC 1.3.3.6, 1.3.8.7). Catalysed by acyl-CoA oxidase: 123883151, 123892466, 123892642, 123905496, 123911401, 123913531; acyl-CoA dehydrogenase: 123883904, 123885055.
(6) trans-Tetradec-2-enoyl-CoA <=> (S)-3-Hydroxytetradecanoyl-CoA. (S)-3-Hydroxytetradecanoyl-CoA <=> trans-Tetradec-2-enoyl-CoA + H2O (R04740, EC 4.2.1.17). Catalysed by enoyl-CoA hydratase: 123924656; enoyl-CoA hydratase/3-hydroxyacyl-CoA dehydrogenase: 123882103, 123883176, 123883178, 123883358.
(7) (S)-3-Hydroxytetradecanoyl-CoA <=> 3-Oxotetradecanoyl-CoA. (S)-3-Hydroxytetradecanoyl-CoA + NAD+ <=> 3-Oxotetradecanoyl-CoA + NADH (R04739, EC 1.1.1.211, 1.1.1.35). Catalysed by enoyl-CoA hydratase/3-hydroxyacyl-CoA dehydrogenase: 123882103, 123883176, 123883178, 123883358.
(8) 3-Oxotetradecanoyl-CoA <=> Lauroyl-CoA + Acetyl-CoA. Lauroyl-CoA + Acetyl-CoA <=> CoA + 3-Oxotetradecanoyl-CoA (R03858, EC 2.3.1.16). Catalysed by acetyl-CoA acyltransferase 1: 123897111, 123923455.
(9) Lauroyl-CoA => 2-trans-Dodecenoyl-CoA. Lauroyl-CoA + FAD <=> 2-trans-Dodecenoyl-CoA + FADH2 (R03857, EC 1.3.3.6, 1.3.8.7). Catalysed by acyl-CoA oxidase: 123883151, 123892466, 123892642, 123905496, 123911401, 123913531; acyl-CoA dehydrogenase: 123883904, 123885055.
(10) 2-trans-Dodecenoyl-CoA <=> (S)-3-Hydroxydodecanoyl-CoA. (S)-3-Hydroxydodecanoyl-CoA <=> 2-trans-Dodecenoyl-CoA + H2O (R04170, EC 4.2.1.17). Catalysed by enoyl-CoA hydratase: 123924656; enoyl-CoA hydratase/3-hydroxyacyl-CoA dehydrogenase: 123882103, 123883176, 123883178, 123883358.
(11) (S)-3-Hydroxydodecanoyl-CoA <=> 3-Oxododecanoyl-CoA. (S)-3-Hydroxydodecanoyl-CoA + NAD+ <=> 3-Oxododecanoyl-CoA + NADH + H+ (R04741, EC 1.1.1.211, 1.1.1.35). Catalysed by enoyl-CoA hydratase/3-hydroxyacyl-CoA dehydrogenase: 123882103, 123883176, 123883178, 123883358.
(12) 3-Oxododecanoyl-CoA <=> Decanoyl-CoA + Acetyl-CoA. Decanoyl-CoA + Acetyl-CoA <=> CoA + 3-Oxododecanoyl-CoA (R04742, EC 2.3.1.16). Catalysed by acetyl-CoA acyltransferase 1: 123897111, 123923455.
(13) Decanoyl-CoA => trans-Dec-2-enoyl-CoA. Decanoyl-CoA + FAD <=> trans-Dec-2-enoyl-CoA + FADH2 (R04754, EC 1.3.3.6, 1.3.8.7). Catalysed by acyl-CoA oxidase: 123883151, 123892466, 123892642, 123905496, 123911401, 123913531; acyl-CoA dehydrogenase: 123883904, 123885055.
(14) trans-Dec-2-enoyl-CoA <=> (S)-Hydroxydecanoyl-CoA. (S)-Hydroxydecanoyl-CoA <=> trans-Dec-2-enoyl-CoA + H2O (R04744, EC 4.2.1.17). Catalysed by enoyl-CoA hydratase: 123924656; enoyl-CoA hydratase/3-hydroxyacyl-CoA dehydrogenase: 123882103, 123883176, 123883178, 123883358.
(15) (S)-Hydroxydecanoyl-CoA <=> 3-Oxodecanoyl-CoA. (S)-Hydroxydecanoyl-CoA + NAD+ <=> 3-Oxodecanoyl-CoA + NADH + H+ (R04743, EC 1.1.1.211, 1.1.1.35). Catalysed by enoyl-CoA hydratase/3-hydroxyacyl-CoA dehydrogenase: 123882103, 123883176, 123883178, 123883358.
(16) 3-Oxodecanoyl-CoA <=> Octanoyl-CoA + Acetyl-CoA. Octanoyl-CoA + Acetyl-CoA <=> CoA + 3-Oxodecanoyl-CoA (R03778, EC 2.3.1.16). Catalysed by acetyl-CoA acyltransferase 1: 123897111, 123923455.
(17) Octanoyl-CoA => trans-Oct-2-enoyl-CoA. Octanoyl-CoA + FAD <=> trans-Oct-2-enoyl-CoA + FADH2 (R03777, EC 1.3.3.6, 1.3.8.7). Catalysed by acyl-CoA oxidase: 123883151, 123892466, 123892642, 123905496, 123911401, 123913531; acyl-CoA dehydrogenase: 123883904, 123885055.
(18) trans-Oct-2-enoyl-CoA <=> (S)-3-Hydroxyoctanoyl-CoA. (S)-3-Hydroxyoctanoyl-CoA <=> trans-Oct-2-enoyl-CoA + H2O (R04746, EC 4.2.1.17). Catalysed by enoyl-CoA hydratase: 123924656; enoyl-CoA hydratase/3-hydroxyacyl-CoA dehydrogenase: 123882103, 123883176, 123883178, 123883358.
(19) (S)-3-Hydroxyoctanoyl-CoA <=> 3-Oxooctanoyl-CoA. (S)-3-Hydroxyoctanoyl-CoA + NAD+ <=> 3-Oxooctanoyl-CoA + NADH + H+ (R04745, EC 1.1.1.211, 1.1.1.35). Catalysed by enoyl-CoA hydratase/3-hydroxyacyl-CoA dehydrogenase: 123882103, 123883176, 123883178, 123883358.
(20) 3-Oxooctanoyl-CoA <=> Hexanoyl-CoA + Acetyl-CoA. Hexanoyl-CoA + Acetyl-CoA <=> CoA + 3-Oxooctanoyl-CoA (R04747, EC 2.3.1.16). Catalysed by acetyl-CoA acyltransferase 1: 123897111, 123923455.
(21) Hexanoyl-CoA => trans-Hex-2-enoyl-CoA. Hexanoyl-CoA + FAD <=> trans-Hex-2-enoyl-CoA + FADH2 (R04751, EC 1.3.3.6, 1.3.8.7). Catalysed by acyl-CoA oxidase: 123883151, 123892466, 123892642, 123905496, 123911401, 123913531; acyl-CoA dehydrogenase: 123883904, 123885055.
(22) trans-Hex-2-enoyl-CoA <=> (S)-Hydroxyhexanoyl-CoA. (S)-Hydroxyhexanoyl-CoA <=> trans-Hex-2-enoyl-CoA + H2O (R04749, EC 4.2.1.17). Catalysed by enoyl-CoA hydratase: 123924656; enoyl-CoA hydratase/3-hydroxyacyl-CoA dehydrogenase: 123882103, 123883176, 123883178, 123883358.
(23) (S)-Hydroxyhexanoyl-CoA <=> 3-Oxohexanoyl-CoA. (S)-Hydroxyhexanoyl-CoA + NAD+ <=> 3-Oxohexanoyl-CoA + NADH + H+ (R04748, EC 1.1.1.211, 1.1.1.35). Catalysed by enoyl-CoA hydratase/3-hydroxyacyl-CoA dehydrogenase: 123882103, 123883176, 123883178, 123883358.
(24) 3-Oxohexanoyl-CoA <=> Butanoyl-CoA + Acetyl-CoA. Acetyl-CoA + Butanoyl-CoA <=> CoA + 3-Oxohexanoyl-CoA (R01177, EC 2.3.1.16, 2.3.1.9). Catalysed by acetyl-CoA C-acetyltransferase: 123905873, 123921710; acetyl-CoA acyltransferase 1: 123897111, 123923455.
(25) Butanoyl-CoA <=> Crotonoyl-CoA. Butanoyl-CoA + FAD <=> FADH2 + Crotonoyl-CoA (R01175, EC 1.3.3.6, 1.3.8.7). Catalysed by acyl-CoA oxidase: 123883151, 123892466, 123892642, 123905496, 123911401, 123913531; acyl-CoA dehydrogenase: 123883904, 123885055.
(26) Crotonoyl-CoA <=> (S)-3-Hydroxybutanoyl-CoA. (S)-3-Hydroxybutanoyl-CoA <=> Crotonoyl-CoA + H2O (R03026, EC 4.2.1.17). Catalysed by enoyl-CoA hydratase: 123924656; enoyl-CoA hydratase/3-hydroxyacyl-CoA dehydrogenase: 123882103, 123883176, 123883178, 123883358.
(27) (S)-3-Hydroxybutanoyl-CoA <=> Acetoacetyl-CoA. (S)-3-Hydroxybutanoyl-CoA + NAD+ <=> Acetoacetyl-CoA + NADH + H+ (R01975, EC 1.1.1.35). Catalysed by enoyl-CoA hydratase/3-hydroxyacyl-CoA dehydrogenase: 123882103, 123883176, 123883178, 123883358.
(28) Acetoacetyl-CoA <=> Acetyl-CoA. 2 Acetyl-CoA <=> CoA + Acetoacetyl-CoA (R00238, EC 2.3.1.16, 2.3.1.9). Catalysed by acetyl-CoA C-acetyltransferase: 123905873, 123921710; acetyl-CoA acyltransferase 1: 123897111, 123923455.

Reaction sequence 3 (genes listed for only part of it):
(1) Acetyl-CoA => Malonyl-CoA. ATP + Acetyl-CoA + HCO3- <=> ADP + Orthophosphate + Malonyl-CoA (R00742, EC 6.4.1.2). Catalysed by acetyl-CoA carboxylase, biotin carboxylase subunit: 123915580; acetyl-CoA carboxylase carboxyl transferase subunit alpha: 123888414; acetyl-CoA carboxylase carboxyl transferase subunit beta: 123923153, 123923180; acetyl-CoA carboxylase biotin carboxyl carrier protein: 123907389; acetyl-CoA carboxylase / biotin carboxylase 1: 123896949.
(2) Malonyl-CoA => Malonyl-[acyl-carrier protein]. Malonyl-CoA + Acyl-carrier protein <=> CoA + Malonyl-[acyl-carrier protein] (R01626, EC 2.3.1.39). Catalysed by [acyl-carrier-protein] S-malonyltransferase: 123914015.
(3) From the substrate of step 1: Acetyl-CoA => Acetyl-[acyl-carrier protein]. Reaction R01624. No gene is listed for this step.
(4) Acetyl-[acyl-carrier protein] + Malonyl-[acyl-carrier protein] => Acetoacetyl-[acp]. Reaction R04355 (123905963, 123912871, 123915617, 123921402), as in step 1 of reaction sequence 1.
* Alternative to steps 3-4: Acetyl-CoA + Malonyl-[acyl-carrier protein] => Acetoacetyl-[acp]. Acetyl-CoA + Malonyl-[acyl-carrier protein] <=> Acetoacetyl-[acp] + CoA + CO2 (R10707, EC 2.3.1.180). Catalysed by 3-oxoacyl-[acyl-carrier-protein] synthase III: 123898803, 123899833.

Reaction sequence 4 (genes listed for only part of it):
(1) (6Z,9Z,12Z,15Z,18Z,21Z)-Tetracosahexaenoyl-CoA => (2E,6Z,9Z,12Z,15Z,18Z,21Z)-Tetracosaheptaenoyl-CoA. (6Z,9Z,12Z,15Z,18Z,21Z)-Tetracosahexaenoyl-CoA + Oxygen <=> (2E,6Z,9Z,12Z,15Z,18Z,21Z)-Tetracosaheptaenoyl-CoA + Hydrogen peroxide (R07934, EC 1.3.3.6). Catalysed by acyl-CoA oxidase: 123883151, 123892466, 123892642, 123905496, 123911401, 123913531.
(2) (2E,6Z,9Z,12Z,15Z,18Z,21Z)-Tetracosaheptaenoyl-CoA => (3R,6Z,9Z,12Z,15Z,18Z,21Z)-3-Hydroxytetracosahexaenoyl-CoA. Reaction R07935. No gene is listed for this step.
(3) (3R,6Z,9Z,12Z,15Z,18Z,21Z)-3-Hydroxytetracosahexaenoyl-CoA => (6Z,9Z,12Z,15Z,18Z,21Z)-3-Oxotetracosahexaenoyl-CoA. Reaction R07936. No gene is listed for this step.
(4) (6Z,9Z,12Z,15Z,18Z,21Z)-3-Oxotetracosahexaenoyl-CoA => (4Z,7Z,10Z,13Z,16Z,19Z)-Docosahexaenoyl-CoA. (4Z,7Z,10Z,13Z,16Z,19Z)-Docosahexaenoyl-CoA + Acetyl-CoA <=> CoA + (6Z,9Z,12Z,15Z,18Z,21Z)-3-Oxotetracosahexaenoyl-CoA (R07937, EC 2.3.1.16). Catalysed by acetyl-CoA acyltransferase 1: 123897111, 123923455.
(5) New starting compound: (6Z,9Z,12Z,15Z,18Z)-Tetracosapentaenoyl-CoA => (2E,6Z,9Z,12Z,15Z,18Z)-Tetracosahexaenoyl-CoA. (6Z,9Z,12Z,15Z,18Z)-Tetracosapentaenoyl-CoA + Oxygen <=> (2E,6Z,9Z,12Z,15Z,18Z)-Tetracosahexaenoyl-CoA + Hydrogen peroxide (R07950, EC 1.3.3.6). Catalysed by acyl-CoA oxidase: 123883151, 123892466, 123892642, 123905496, 123911401, 123913531.
(6) (2E,6Z,9Z,12Z,15Z,18Z)-Tetracosahexaenoyl-CoA => (3R,6Z,9Z,12Z,15Z,18Z)-3-Hydroxytetracosapentaenoyl-CoA. Reaction R07951. No gene is listed for this step.
(7) (3R,6Z,9Z,12Z,15Z,18Z)-3-Hydroxytetracosapentaenoyl-CoA => (6Z,9Z,12Z,15Z,18Z)-3-Oxotetracosapentaenoyl-CoA. Reaction R07952. No gene is listed for this step.
(8) (6Z,9Z,12Z,15Z,18Z)-3-Oxotetracosapentaenoyl-CoA => (4Z,7Z,10Z,13Z,16Z)-Docosapentaenoyl-CoA. (4Z,7Z,10Z,13Z,16Z)-Docosapentaenoyl-CoA + Acetyl-CoA <=> CoA + (6Z,9Z,12Z,15Z,18Z)-3-Oxotetracosapentaenoyl-CoA (R07953, EC 2.3.1.16). Catalysed by acetyl-CoA acyltransferase 1: 123897111, 123923455.

Further reactions:
* trans-Hex-2-enoyl-CoA => Hexanoyl-CoA. trans-Hex-2-enoyl-CoA + NADPH + H+ <=> Hexanoyl-CoA + NADP+ (R06985, EC 1.3.1.38). Catalysed by mitochondrial enoyl-[acyl-carrier protein] reductase / trans-2-enoyl-CoA reductase: 123898828, 123899529.
* trans-Oct-2-enoyl-CoA => Octanoyl-CoA. Octanoyl-CoA + NADP+ <=> trans-Oct-2-enoyl-CoA + NADPH + H+ (R03776, EC 1.3.1.38). Catalysed by mitochondrial enoyl-[acyl-carrier protein] reductase / trans-2-enoyl-CoA reductase: 123898828, 123899529.
* trans-Dec-2-enoyl-CoA => Decanoyl-CoA. Decanoyl-CoA + NADP+ <=> trans-Dec-2-enoyl-CoA + NADPH + H+ (R04753, EC 1.3.1.38). Catalysed by mitochondrial enoyl-[acyl-carrier protein] reductase / trans-2-enoyl-CoA reductase: 123898828, 123899529.
* 2-trans-Dodecenoyl-CoA => Lauroyl-CoA. Lauroyl-CoA + NADP+ <=> 2-trans-Dodecenoyl-CoA + NADPH + H+ (R03856, EC 1.3.1.38). Catalysed by mitochondrial enoyl-[acyl-carrier protein] reductase / trans-2-enoyl-CoA reductase: 123898828, 123899529.
* trans-Tetradec-2-enoyl-CoA => Tetradecanoyl-CoA. Tetradecanoyl-CoA + NADP+ <=> trans-Tetradec-2-enoyl-CoA + NADPH + H+ (R03989, EC 1.3.1.38). Catalysed by mitochondrial enoyl-[acyl-carrier protein] reductase / trans-2-enoyl-CoA reductase: 123898828, 123899529.
* trans-Hexadec-2-enoyl-CoA => Palmitoyl-CoA. Palmitoyl-CoA + NADP+ <=> trans-Hexadec-2-enoyl-CoA + NADPH + H+ (R01278, EC 1.3.1.38). Catalysed by mitochondrial enoyl-[acyl-carrier protein] reductase / trans-2-enoyl-CoA reductase: 123898828, 123899529.
* Hexadecanoic acid => Palmitoyl-CoA. ATP + Hexadecanoic acid + CoA <=> AMP + Palmitoyl-CoA + Diphosphate (R01280, EC 6.2.1.3). Catalysed by long-chain-fatty-acid---CoA ligase: 123883013, 123891088, 123902130, 123903915, 123903976, 123907016, 123908126, 123908317, 123909041, 123909574, 123914223, 123915647, 123915686, 123921625, 123923705.
* Hexadecanoyl-[acp] => Hexadecanoic acid. Hexadecanoyl-[acp] + H2O <=> Acyl-carrier protein + Hexadecanoic acid (R01706, EC 3.1.2.14). Catalysed by fatty acyl-ACP thioesterase B: 123884572, 123918013, 123921695.
* Hexadecanoyl-[acp] => 3-Oxostearoyl-[acp]. Hexadecanoyl-[acp] + Malonyl-[acyl-carrier protein] <=> 3-Oxostearoyl-[acp] + Acyl-carrier protein + CO2 (R07762, EC 2.3.1.179). Catalysed by 3-oxoacyl-[acyl-carrier-protein] synthase II: 123905963, 123912871, 123915617, 123921402.
* 3-Oxostearoyl-[acp] => (3R)-3-Hydroxyoctadecanoyl-[acyl-carrier protein]. 3-Oxostearoyl-[acp] + NADPH + H+ <=> (3R)-3-Hydroxyoctadecanoyl-[acyl-carrier protein] + NADP+ (R07763, EC 1.1.1.100). Catalysed by 3-oxoacyl-[acyl-carrier protein] reductase: 123882965, 123889924, 123889925, 123892500, 123893232, 123908008.
* (3R)-3-Hydroxyoctadecanoyl-[acyl-carrier protein] => (2E)-Octadecenoyl-[acp]. (3R)-3-Hydroxyoctadecanoyl-[acyl-carrier protein] <=> (2E)-Octadecenoyl-[acp] + H2O (R07764, EC 2.3.1.-, 4.2.1.-). Catalysed by 3-hydroxyacyl-[acyl-carrier-protein] dehydratase: 123908053, 123910624, 123918317.
* (2E)-Octadecenoyl-[acp] => Octadecanoyl-[acyl-carrier protein]. (2E)-Octadecenoyl-[acp] + NADH + H+ <=> Octadecanoyl-[acyl-carrier protein] + NAD+ (R07765, EC 1.3.1.9). Catalysed by enoyl-[acyl-carrier protein] reductase I: 123892478, 123917742.
* Links Octadecanoyl-[acyl-carrier protein] and Oleoyl-[acyl-carrier protein]. Octadecanoyl-[acyl-carrier protein] + 2 Reduced ferredoxin + Oxygen + 2 H+ <=> Oleoyl-[acyl-carrier protein] + 2 Oxidized ferredoxin + 2 H2O (R03370, EC 1.14.19.2). Catalysed by acyl-[acyl-carrier protein] desaturase: 123905147, 123909337, 123909338, 123909353, 123909357, 123920762, 123924260.
* Palmitoyl-CoA => Hexadecanoic acid. Palmitoyl-CoA + H2O <=> CoA + Hexadecanoic acid (R01274, EC 3.1.2.22). Catalysed by palmitoyl-protein thioesterase: 123890706, 123911406, 123911409, 123911410.
* 3-Oxostearoyl-CoA => 3-Hydroxyoctadecanoyl-CoA. 3-Oxostearoyl-CoA + NADPH + H+ <=> 3-Hydroxyoctadecanoyl-CoA + NADP+ (R07759, EC 1.1.1.330). Catalysed by 17beta-estradiol 17-dehydrogenase / very-long-chain 3-oxoacyl-CoA reductase: 123909045, 123911256, 123917045.
* 3-Hydroxyoctadecanoyl-CoA => (2E)-Octadecenoyl-CoA. 3-Hydroxyoctadecanoyl-CoA <=> (2E)-Octadecenoyl-CoA + H2O (R07760, EC 4.2.1.134). Catalysed by very-long-chain (3R)-3-hydroxyacyl-CoA dehydratase: 123920008, 123924499.
* (2E)-Octadecenoyl-CoA => Stearoyl-CoA. (2E)-Octadecenoyl-CoA + NADPH + H+ <=> Stearoyl-CoA + NADP+ (R07761, EC 1.3.1.93). Catalysed by very-long-chain enoyl-CoA reductase: 123921370, 123921371.
* Links Oleoyl-CoA and Linoleoyl-CoA. Oleoyl-CoA + 2 Ferrocytochrome b5 + Oxygen + 2 H+ <=> Linoleoyl-CoA + 2 Ferricytochrome b5 + 2 H2O (R11043, EC 1.14.19.6). Catalysed by omega-6 fatty acid desaturase / acyl-lipid omega-6 desaturase (Delta-12 desaturase): 123888747, 123898279, 123899802.
* Malonate => Malonyl-CoA. ATP + Malonate + CoA <=> AMP + Diphosphate + Malonyl-CoA (R12300, EC 6.2.1.76, 6.2.1.-). Catalysed by malonyl-CoA/methylmalonyl-CoA synthetase: 123921590, 123921922.

Name of this pathway: Fatty acid metabolism - Trifolium pratense (red clover)
KEGG pathway tpra01212
Class: Pathway map

Modules complete in this genome:
* beta-Oxidation, acyl-CoA synthesis (M00086)
* Fatty acid elongation in endoplasmic reticulum (M00415)
* Fatty acid biosynthesis, initiation (M00082)
* Fatty acid biosynthesis, elongation (M00083)
* beta-Oxidation (M00087)
